One subsystem of Gut microbiome atlas model msp_0618, a genome-scale metabolic model of Turicimonas muris (metagenomic species pangenome msp_0618): 33 reactions.
The model file names no subsystems; reactions are grouped by the subsystem or pathway that their identifiers have in BiGG, VMH, KEGG or MetaCyc, so a group may be only a fragment of its pathway.

reaction | equation | compartment | EC | gene rule | PMID
rxn00107 | ATP + 2'-Deoxy-5-hydroxymethylcytidine-5'-diphosphate <-> ADP + 2'-Deoxy-5-hydroxymethylcytidine-5'-triphosphate | cytosol | 2.7.4.6 | - | -
ATP:nucleoside-diphosphate phosphatransferase | ATP + UDP <-> ADP + UTP | cytosol | 2.7.4.6 | - | -
UTP:ammonia ligase(ADP-forming) | ATP + NH3 + UTP <-> ADP + Phosphate + CTP + 2 H+ | cytosol | 6.3.4.2 | - | -
ATP:nucleoside-diphosphate phosphatransferase | ATP + CDP <-> ADP + CTP | cytosol | 2.7.4.6 | - | -
UTP:ammonia ligase(ADP-forming) | H2O + ATP + L-Glutamine + UTP -> ADP + Phosphate + L-Glutamate + CTP + 2 H+ | cytosol | 6.3.4.2 | - | -
Ribonucleotide reductase: UTP | UTP + trdrd -> H2O + dUTP + trdox | cytosol | 1.17.4.2 | - | -
dUTP nucleotidohydrolase | H2O + dUTP -> PPi + dUMP | cytosol | 3.6.1.19, 3.6.1.23 | - | -
ATP:dTMP phosphotransferase | ATP + dUMP <-> ADP + dUDP | cytosol | 2.7.4.4, 2.7.4.9 | - | -
ATP:nucleoside-diphosphate phosphatransferase | ATP + dUDP <-> ADP + dUTP | cytosol | 2.7.4.6 | - | -
5'-nucleotidase (dUMP) | H2O + dUMP -> Phosphate + H+ + Deoxyuridine | cytosol | 3.1.3.5, 3.1.3.5 | - | -
ATP:deoxyuridine 5'-phosphotransferase | ATP + Deoxyuridine -> ADP + dUMP | cytosol | 2.7.1.21 | - | -
deoxyuridine:orthophosphate 2-deoxy-D-ribosyltransferase | Phosphate + H+ + Deoxyuridine <-> Uracil + deoxyribose-1-phosphate | cytosol | 2.4.2.1, 2.4.2.4, 2.4.2.23, 2.4.2.2 | - | -
UMP:pyrophosphate phosphoribosyltransferase | Uracil + PRPP -> PPi + UMP | cytosol | 2.4.2.9 | - | -
ATP:nucleoside-phosphate phosphotransferase | ATP + UMP <-> ADP + UDP | cytosol | 2.7.4.4, 2.7.4.14, 2.7.4.22, 2.7.4.- | - | -
Uridine 5'-monophosphate phosphohydrolase | H2O + UMP -> Phosphate + H+ + Uridine | cytosol | 3.1.3.5, 3.1.3.5 | - | -
Orotidine-5'-phosphate carboxy-lyase | H+ + Orotidylic acid <-> CO2 + UMP | cytosol | 4.1.1.23 | - | -
Cytidine-5'-monophosphate phosphoribo(deoxyribo)hydrolase | H2O + CMP <-> ribose-5-phosphate + Cytosine | cytosol | 3.2.2.10 | - | -
Cytosine aminohydrolase | H2O + H+ + Cytosine -> NH3 + Uracil | cytosol | 3.5.4.1 | - | -
Cytidine-5'-monophosphate phosphohydrolase | H2O + CMP -> Phosphate + H+ + Cytidine | cytosol | 3.1.3.5, 3.1.3.5 | - | -
ATP:CMP phosphotransferase | ATP + CMP <-> ADP + CDP | cytosol | 2.7.4.14 | - | -
Carbon-dioxide:L-glutamine amido-ligase (ADP-forming, | H2O + 2 ATP + L-Glutamine + H2CO3 -> 2 ADP + Phosphate + L-Glutamate + H+ + Carbamoylphosphate | cytosol | 6.3.5.5 | - | -
Carbamoyl-phosphate:L-aspartate carbamoyltransferase | L-Aspartate + Carbamoylphosphate -> Phosphate + 2 H+ + N-Carbamoyl-L-aspartate | cytosol | 2.1.3.2 | - | -
(S)-Dihydroorotate amidohydrolase | H2O + S-Dihydroorotate <-> H+ + N-Carbamoyl-L-aspartate | cytosol | 3.5.2.3 | - | -
5-Methylcytosine aminohydrolase | H2O + H+ + 5-Methylcytosine -> NH3 + Thymine | cytosol | 3.5.4.1 | - | -
ATP:dTMP phosphotransferase | ATP + dTMP <-> ADP + dTDP | cytosol | 2.7.4.12, 2.7.4.9 | - | -
5,6-Dihydrouracil amidohydrolase | H2O + Hydrouracil -> H+ + 3-Ureidopropanoate | cytosol | 3.5.2.2 | - | -
N-Carbamoyl-beta-alanine amidohydrolase | H2O + 2 H+ + 3-Ureidopropanoate -> CO2 + NH3 + beta-Alanine | cytosol | 3.5.1.6 | - | -
5,6-Dihydrothymine amidohydrolase | H2O + Dihydrothymine -> H+ + 3-Ureidoisobutyrate | cytosol | 3.5.2.2 | - | -
3-Ureidoisobutyrate amidohydrolase | H2O + 2 H+ + 3-Ureidoisobutyrate -> CO2 + NH3 + 3-Aminoisobutanoate | cytosol | 3.5.1.6 | - | -
TRDR | NADP + trdrd -> NADPH + H+ + trdox | cytosol | 1.6.4.5, 1.8.1.9 | - | -
2'-Deoxyuridine 5'-diphosphate:oxidized-thioredoxin | UDP + trdrd -> H2O + dUDP + trdox | cytosol | 1.17.4.1 | - | -
(S)-dihydroorotate:quinone oxidoreductase | S-Dihydroorotate + Chinone -> Orotate + Quinol | cytosol | 1.3.5.2 | - | -
Orotidine-5'-phosphate:pyrophosphate phosphoribosyltransferase | PRPP + Orotate -> PPi + Orotidylic acid | cytosol | 2.4.2.10 | - | -

Subsystem: Pyrimidine metabolism